Pentose phosphate pathway in Legionella pneumophila subsp. pneumophila
Subsystem of 91891.57 (emmamglass/PATHGENN), a genome-scale metabolic model of Legionella pneumophila subsp. pneumophila. It holds 17 reactions and 19 genes.
The model file names no subsystems; reactions are grouped by the subsystem or pathway that their identifiers have in BiGG, VMH, KEGG or MetaCyc, so a group may be only a fragment of its pathway.
Identifiers like lpp:lpp0483 are KEGG genes, often of other species, which seem to stand in for this genome's matching genes.

- NADP + beta-D-Glucose 6-phosphate <-> NADPH + 6-phospho-D-glucono-1-5-lactone + H+ in the cytosol. 6-phosphoglucose dehydrogenase (EC 1.1.1.49), encoded by lpp:lpp0483.
- H2O + 6-phospho-D-glucono-1-5-lactone <-> 6-Phospho-D-gluconate + H+ in the cytosol. 6-Phosphogluconolactonase (EC 3.1.1.31), encoded by lpp:lpp0484.
- GLCN + ATP <-> ADP + H+ + 6-Phospho-D-gluconate in the cytosol. Gluconokinase (EC 2.7.1.12), encoded by roo:G5S37_15135.
- NADP + 6-Phospho-D-gluconate <-> NADPH + CO2 + D-Ribulose5-phosphate in the cytosol. Phosphogluconate Dehydrogenase (Decarboxylating) (EC 1.1.1.351, 1.1.1.44), encoded by snu:SPNA45_01674.
- D-Ribulose5-phosphate <-> D-Xylulose5-phosphate in the cytosol. Erythrose-4-Phosphate Epimerase (EC 5.1.3.1), encoded by lph:LPV_0785.
- D-Xylulose5-phosphate + alpha-D-Ribose 5-phosphate <-> Glyceraldehyde3-phosphate + Sedoheptulose7-phosphate in the cytosol. Transketolase (EC 2.2.1.1), encoded by lpp:lpp0154.
- deoxyribose-5-phosphate <-> Glyceraldehyde3-phosphate + Acetaldehyde in the cytosol. 2-Deoxy-D-Ribose-5-Phosphate Acetaldehyde-Lyase (D-Glyceraldehyde-3-Phosphate-Forming) (EC 4.1.2.4), encoded by tid:Thein_0176 or lph:LPV_1552.
- 2-Keto-3-deoxy-6-phosphogluconate <-> Pyruvate + Glyceraldehyde3-phosphate in the cytosol. 2-Dehydro-3-Deoxy-D-Gluconate-6-Phosphate D-Glyceraldehyde-3-Phosphate-Lyase (EC 4.1.2.-, 4.1.2.14), encoded by lpo:LPO_1023 or lpp:lpp0487.
- D-Xylulose5-phosphate + D-Erythrose4-phosphate <-> Glyceraldehyde3-phosphate + 6-O-phosphonato-beta-D-fructofuranose in the cytosol. D-Fructose 6-phosphate:D-glyceraldehyde-3-phosphate glycolaldehyde transferase (EC 2.2.1.1), encoded by lpp:lpp0154.
- ribose-5-phosphate <-> D-Ribulose5-phosphate in the cytosol. 5-phosphoribose isomerase (EC 5.3.1.6), encoded by lpp:lpp0108.
- 6-Phospho-D-gluconate -> 2-Dehydro-3-deoxy-D-galactonate 6-phosphate + H2O in the cytosol. 6-Phospho-D-gluconate hydro-lyase(2-dehydro-3-deoxy-6-phospho-D-gluconate-forming) (EC 4.2.1.12), encoded by lpp:lpp0485.
- ATP + ribose-5-phosphate <-> AMP + H+ + PRPP in the cytosol. 5-phosphoribose pyrophosphorylase (EC 2.7.6.1), encoded by lpn:lpg0543.
- Ribose 1-phosphate <-> alpha-D-Ribose 5-phosphate in the cytosol. Phosphoglucomutase (EC 5.4.2.2, 5.4.2.7), encoded by lph:LPV_2811 or salx:SALLE_v1c03860 or lpp:lpp0693.
- deoxyribose-1-phosphate <-> deoxyribose-5-phosphate in the cytosol. 2-Deoxy-D-ribose 1-phosphate 1,5-phosphomutase (EC 5.4.2.7), encoded by lpp:lpp0693.
- Q + ALPHA-D-GLUCOSE <-> Gluconolactone + QH2 in the cytosol. D-glucose:ubiquinone oxidoreductase (EC 1.1.5.2), encoded by aalg:AREALGSMS7_01598.
- NADP + beta-D-Glucose <-> NADPH + H+ + Gluconolactone in the cytosol. beta-D-Glucose:NADP+ 1-oxoreductase (EC 1.1.1.119, 1.1.1.47), encoded by pmib:BB2000_1576 or bam:Bamb_6448.
- NAD + beta-D-Glucose <-> NADH + H+ + Gluconolactone in the cytosol. beta-D-Glucose:NAD+ 1-oxoreductase (EC 1.1.1.118, 1.1.1.47), encoded by pmib:BB2000_1576 or bam:Bamb_6448.